Lactobacillus mucosae DPC 6426 (Tjmoutinho/Lactobacillus): Propanoate metabolism
Organism: Limosilactobacillus mucosae
7 reactions and 10 genes.
The model file names no subsystems; reactions are grouped by the subsystem or pathway that their identifiers have in BiGG, VMH, KEGG or MetaCyc, so a group may be only a fragment of its pathway.

1. (S)-2-Methyl-3-oxopropanoyl-CoA:pyruvate carboxyltransferase, EC 2.1.3.1
   Pyruvate + D-methylmalonyl-CoA ⇌ Oxaloacetate + Propionyl-CoA  (cytosol)
   Genes: 97478_._11_._peg_._1110

2. Malonyl-CoA:pyruvate carboxytransferase, EC 2.1.3.1
   Pyruvate + Malonyl-CoA ⇌ Acetyl-CoA + Oxaloacetate  (cytosol)
   Genes: 97478_._11_._peg_._1110

3. propanoyl-CoA:phosphate propanoyltransferase, EC 2.3.1.-, 2.3.1.222, 2.3.1.8
   Phosphate + Propionyl-CoA ⇌ CoA + Propionyl phosphate  (cytosol)
   Genes: 97478_._11_._peg_._141

4. ATP:propanoate phosphotransferase, EC 2.7.2.1, 2.7.2.15
   ATP + Propionate ⇌ ADP + Propionyl phosphate  (cytosol)
   Genes: 97478_._11_._peg_._321

5. 3-oxopropanoate:NADP+ oxidoreductase (CoA-malonylating), EC 1.2.1.-, 1.2.1.18, 1.2.1.75
   NADP + CoA + 3-Oxopropanoate ⇌ NADPH + H+ + Malonyl-CoA  (cytosol)
   Genes: 97478_._11_._peg_._764

6. 2-Hydroxybutyrate:NAD+ oxidoreductase, EC 1.1.1.27
   NAD + 2-Hydroxybutyrate ⇌ NADH + H+ + 2-Oxobutyrate  (cytosol)
   Genes: 97478_._11_._peg_._1077 or 97478_._11_._peg_._111 or 97478_._11_._peg_._1766 or 97478_._11_._peg_._1855 or 97478_._11_._peg_._654 or 97478_._11_._peg_._995

7. propanoyl-CoA:formate C-propanoyltransferase, EC 2.3.1.-, 2.3.1.54
   CoA + 2-Oxobutyrate → Formate + Propionyl-CoA  (cytosol)